Cardiolipin Biosynthesis CL(22:5(4Z,7Z,10Z,13Z,16Z)/18:2(9Z,12Z)/16:1(9Z)/20:3(11Z,14Z,17Z)) (SMP0705029)

Organism: Rattus norvegicus
Category: Metabolite Pathway / Metabolic

Summary
Cardiolipin (CL) is an important component of the inner mitochondrial membrane where it constitutes about 20% of the total lipid composition. It is essential for the optimal function of numerous enzymes that are involved in mitochondrial energy metabolism (Wikipedia). Cardiolipin biosynthesis occurs mainly in the mitochondria, but there also exists an alternative synthesis route for CDP-diacylglycerol that takes place in the endoplasmic reticulum. This second route may supplement this pathway. All membrane-localized enzymes are coloured dark green in the image. First, dihydroxyacetone phosphate (or glycerone phosphate) from glycolysis is used by the cytosolic enzyme glycerol-3-phosphate dehydrogenase [NAD(+)] to synthesize sn-glycerol 3-phosphate. Second, the mitochondrial outer membrane enzyme glycerol-3-phosphate acyltransferase esterifies an acyl-group to the sn-1 position of sn-glycerol 3-phosphate to form 1-acyl-sn-glycerol 3-phosphate (lysophosphatidic acid or LPA). Third, the enzyme 1-acyl-sn-glycerol-3-phosphate acyltransferase converts LPA into phosphatidic acid (PA or 1,2-diacyl-sn-glycerol 3-phosphate) by esterifying an acyl-group to the sn-2 position of the glycerol backbone. PA is then transferred to the inner mitochondrial membrane to continue cardiolipin synthesis. Fourth, magnesium-dependent phosphatidate cytidylyltransferase catalyzes the conversion of PA into CDP-diacylglycerol. Fifth, CDP-diacylglycerol--glycerol-3-phosphate 3-phosphatidyltransferase synthesizes phosphatidylglycerophosphate (PGP). Sixth, phosphatidylglycerophosphatase and protein-tyrosine phosphatase dephosphorylates PGP to form phosphatidylglycerol (PG). Last, cardiolipin synthase catalyzes the synthesis of cardiolipin by transferring a phosphatidyl group from a second CDP-diacylglycerol to PG. It requires a divalent metal cation cofactor.

References
PMID 15057822, PMID 22673903, PMID 15489334, PMID 15632090